tRNA charging in Saccharomyces cerevisiae S288C
Subsystem of iMM904 (silicolife/yeastchassis), a genome-scale metabolic model of Saccharomyces cerevisiae S288C. It holds 35 reactions and 37 genes.

1. Alanyl tRNA synthetase, EC 6.1.1.7
   L Alanine + ATP + tRNA Ala R => L Alanyl tRNA Ala + AMP + Diphosphate  (cytosol)
   Genes: ALA1

2. Arginyl tRNA synthetase, EC 6.1.1.19
   L Arginine + ATP + tRNA Arg R => AMP + L Arginyl tRNA Arg + Diphosphate  (cytosol)
   Genes: YDR341C

3. Arginyl tRNA synthetase mitochondrial, EC 6.1.1.19
   L Arginine + ATP + tRNA Arg R => AMP + L Arginyl tRNA Arg + Diphosphate  (mitochondria)
   Genes: MSR1

4. Asparaginyl tRNA synthetase, EC 6.1.1.22
   L Asparagine + ATP + tRNA Asn => AMP + L Asparaginyl tRNA Asn + Diphosphate  (cytosol)
   Genes: DED81

5. asparaginyl tRNA synthetase miotchondrial, EC 6.1.1.22
   L Asparagine + ATP + tRNA Asn => AMP + L Asparaginyl tRNA Asn + Diphosphate  (mitochondria)
   Genes: SLM5

6. Aspartyl tRNA synthetase, EC 6.1.1.12
   L Aspartate + ATP + tRNA Asp R => AMP + L Aspartyl tRNA Asp + Diphosphate  (cytosol)
   Genes: DPS1

7. Aspartyl tRNA synthetase mitochondrial, EC 6.1.1.12
   L Aspartate + ATP + tRNA Asp R => AMP + L Aspartyl tRNA Asp + Diphosphate  (mitochondria)
   Genes: MSD1

8. Cysteinyl tRNA synthetase, EC 6.1.1.16
   ATP + L Cysteine + tRNA Cys R => AMP + L Cysteinyl tRNA Cys + Diphosphate  (cytosol)
   Genes: CRS1

9. Glutaminyl tRNA synthetase, EC 6.1.1.18
   ATP + L Glutamine + tRNA Gln R => AMP + L Glutaminyl tRNA Gln + Diphosphate  (cytosol)
   Genes: GLN4

10. Glutamyl tRNA synthetase, EC 6.1.1.17
   ATP + L Glutamate + tRNA Glu R => AMP + L Glutamyl tRNA Glu + Diphosphate  (cytosol)
   Genes: GUS1

11. glutamyl tRNA synthetase mitochondrial, EC 6.1.1.17
   ATP + L Glutamate + tRNA Glu R => AMP + L Glutamyl tRNA Glu + Diphosphate  (mitochondria)
   Genes: MSE1

12. Glycyl tRNA synthetase, EC 6.1.1.14
   ATP + Glycine + tRNA Gly R => AMP + Glycyl tRNA Gly + Diphosphate  (cytosol)
   Genes: GRS1 or GRS2

13. Histidyl tRNA synthetase, EC 6.1.1.21
   ATP + L Histidine + tRNA His R => AMP + L Histidyl tRNA His + Diphosphate  (cytosol)
   Genes: HTS1

14. histidyl tRNA synthetase mitochondrial, EC 6.1.1.21
   ATP + L Histidine + tRNA His R => AMP + L Histidyl tRNA His + Diphosphate  (mitochondria)
   Genes: HTS1

15. Isoleucyl tRNA synthetase, EC 6.1.1.5
   ATP + L Isoleucine + tRNA Ile R => AMP + L Isoleucyl tRNA Ile + Diphosphate  (cytosol)
   Genes: ILS1

16. isoleucyl tRNA synthetase mitochondrial, EC 6.1.1.5
   ATP + L Isoleucine + tRNA Ile R => AMP + L Isoleucyl tRNA Ile + Diphosphate  (mitochondria)
   Genes: ISM1

17. Leucyl tRNA synthetase, EC 6.1.1.4
   ATP + L Leucine + tRNA Leu R => AMP + L Leucyl tRNA Leu + Diphosphate  (cytosol)
   Genes: CDC60

18. leucyl tRNA synthetase mitochondrial, EC 6.1.1.4
   ATP + L Leucine + tRNA Leu R => AMP + L Leucyl tRNA Leu + Diphosphate  (mitochondria)
   Genes: NAM2

19. Lysyl tRNA synthetase, EC 6.1.1.6
   ATP + L Lysine + tRNA Lys R => AMP + L Lysine tRNA Lys + Diphosphate  (cytosol)
   Genes: KRS1

20. Lysyl tRNA synthetase mitochondrial, EC 6.1.1.6
   ATP + L Lysine + tRNA Lys R => AMP + L Lysine tRNA Lys + Diphosphate  (mitochondria)
   Genes: MSK1

21. Methionyl tRNA synthetase, EC 6.1.1.10
   ATP + L Methionine + tRNA Met R => AMP + L Methionyl tRNA Met + Diphosphate  (cytosol)
   Genes: MES1

22. methionyl tRNA synthetase mitochondrial, EC 6.1.1.10
   ATP + L Methionine + tRNA Met R => AMP + L Methionyl tRNA Met + Diphosphate  (mitochondria)
   Genes: MSM1

23. Methionyl tRNA formyltransferase mitochondrial, EC 2.1.2.9
   10 Formyltetrahydrofolate + L Methionyl tRNA Met => N Formylmethionyl tRNA + H + 5 6 7 8 Tetrahydrofolate  (mitochondria)
   Genes: FMT1

24. Phenylalanyl tRNA synthetase, EC 6.1.1.20
   ATP + L Phenylalanine + tRNA Phe R => AMP + L Phenylalanyl tRNA Phe + Diphosphate  (cytosol)
   Genes: FRS2 and FRS1

25. phenylalanyl tRNA synthetase mitochondrial, EC 6.1.1.20
   ATP + L Phenylalanine + tRNA Phe R => AMP + L Phenylalanyl tRNA Phe + Diphosphate  (mitochondria)
   Genes: MSF1

26. Prolyl tRNA synthetase, EC 6.1.1.15
   ATP + L Proline + tRNA Pro R => AMP + Diphosphate + L Prolyl tRNA Pro  (cytosol)
   Genes: AIM10 or YHR020W

27. Seryl tRNA synthetase, EC 6.1.1.11
   ATP + L Serine + tRNA Ser R => AMP + Diphosphate + L Seryl tRNA Ser  (cytosol)
   Genes: DIA4 or SES1

28. Threonyl tRNA synthetase, EC 6.1.1.3
   ATP + L Threonine + tRNA Thr R => AMP + Diphosphate + L Threonyl tRNA Thr  (cytosol)
   Genes: THS1

29. threonyl tRNA synthetase mitochondrial, EC 6.1.1.3
   ATP + L Threonine + tRNA Thr R => AMP + Diphosphate + L Threonyl tRNA Thr  (mitochondria)
   Genes: MST1

30. Tryptophanyl tRNA synthetase, EC 6.1.1.2
   ATP + tRNA Trp R + L Tryptophan => AMP + Diphosphate + L Tryptophanyl tRNA Trp  (cytosol)
   Genes: WRS1

31. Tryptophanyl tRNA synthetase mitochondrial, EC 6.1.1.2
   ATP + tRNA Trp R + L Tryptophan => AMP + Diphosphate + L Tryptophanyl tRNA Trp  (mitochondria)
   Genes: MSW1

32. tyrosyl tRNA synthetase, EC 6.1.1.1
   ATP + tRNA Tyr R + L Tyrosine => AMP + Diphosphate + L Tyrosyl tRNA Tyr  (cytosol)
   Genes: TYS1

33. tyrosyl tRNA synthetase mitochondrial, EC 6.1.1.1
   ATP + tRNA Tyr R + L Tyrosine => AMP + Diphosphate + L Tyrosyl tRNA Tyr  (mitochondria)
   Genes: MSY1

34. Valyl tRNA synthetase, EC 6.1.1.9
   ATP + tRNA Val R + L Valine => AMP + Diphosphate + L Valyl tRNA Val  (cytosol)
   Genes: VAS1

35. valyl tRNA synthetase mitochondrial, EC 6.1.1.9
   ATP + tRNA Val R + L Valine => AMP + Diphosphate + L Valyl tRNA Val  (mitochondria)
   Genes: VAS1